Pathway: Biosynthesis of secondary metabolites - Streptomyces alboflavus (part 3 of 3)
KEGG pathway salf01110
Organism: Streptomyces alboflavus (Prokaryotes > Bacteria > Actinomycetota > Streptomyces)
Derived from the reference map by orthology, which does not show that the pathway is active here.

Further reactions:
- L-Proline <=> (S)-1-Pyrroline-5-carboxylate. L-Proline + Quinone <=> (S)-1-Pyrroline-5-carboxylate + Hydroquinone (R01253, EC 1.5.5.2). Catalysed by proline dehydrogenase: SMD44_06133.
- ATP + Glycerol <=> ADP + sn-Glycerol 3-phosphate (R00847, EC 2.7.1.30). Catalysed by glycerol kinase: SMD44_01413, SMD44_01715.
- Links sn-Glycerol 3-phosphate and Glycerol. sn-Glycerol 3-phosphate + H2O <=> Glycerol + Orthophosphate (R00841, EC 3.1.3.21). Catalysed by glycerol-1-phosphatase: SMD44_01916.
- Links D-Glyceraldehyde and D-Glycerate. D-Glyceraldehyde + NAD+ + H2O <=> D-Glycerate + NADH + H+ (R01752, EC 1.2.1.3). Catalysed by aldehyde dehydrogenase (NAD+): SMD44_00798, SMD44_01788, SMD44_02556, SMD44_04839, SMD44_05508.
- CDP-diacylglycerol <=> Phosphatidylserine. CDP-diacylglycerol + L-Serine <=> CMP + Phosphatidylserine (R01800, EC 2.7.8.8). Catalysed by CDP-diacylglycerol---serine O-phosphatidyltransferase: SMD44_07012.
- Phosphatidylserine <=> Phosphatidylethanolamine. Phosphatidylserine <=> Phosphatidylethanolamine + CO2 (R02055, EC 4.1.1.65). Catalysed by phosphatidylserine decarboxylase: psd (SMD44_07013).
- Phosphatidate <=> CDP-diacylglycerol. CTP + Phosphatidate <=> Diphosphate + CDP-diacylglycerol (R01799, EC 2.7.7.41). Catalysed by phosphatidate cytidylyltransferase: SMD44_06138, SMD44_06259.
- Phosphatidate <=> 1-Acyl-sn-glycerol 3-phosphate. Phosphatidate + CoA <=> 1-Acyl-sn-glycerol 3-phosphate + Acyl-CoA (R02241, EC 2.3.1.51). Catalysed by 1-acyl-sn-glycerol-3-phosphate acyltransferase: plsC (SMD44_01041), plsC (SMD44_01193), plsC (SMD44_01616), plsC (SMD44_01881), plsC (SMD44_02329).
- Phosphatidylcholine <=> 1,2-Diacyl-sn-glycerol. Phosphatidylcholine + H2O <=> 1,2-Diacyl-sn-glycerol + Choline phosphate (R01312, EC 3.1.4.3). Catalysed by phospholipase C: plcC (SMD44_06112), plcC (SMD44_07208).
- 1,2-Diacyl-sn-glycerol <=> Phosphatidate. ATP + 1,2-Diacyl-sn-glycerol <=> ADP + Phosphatidate (R02240, EC 2.7.1.107). Catalysed by diacylglycerol kinase (ATP): SMD44_01686.
- Links Triacylglycerol and 1,2-Diacyl-sn-glycerol. Triacylglycerol + CoA <=> 1,2-Diacyl-sn-glycerol + Acyl-CoA (R02251, EC 2.3.1.20). Catalysed by wax synthase / diacylglycerol O-acyltransferase: SMD44_07646.
- Phosphatidylethanolamine <=> 1,2-Diacyl-sn-glycerol. Phosphatidylethanolamine + H2O <=> 1,2-Diacyl-sn-glycerol + Ethanolamine phosphate (R02052, EC 3.1.4.3). Catalysed by phospholipase C: plcC.
- ADP <=> ATP. ATP + NDP <=> ADP + Nucleoside triphosphate (R00331, EC 2.7.4.6). Catalysed by nucleoside-diphosphate kinase: SMD44_02895.
- L-Ornithine <=> L-Glutamate 5-semialdehyde. L-Ornithine + 2-Oxoglutarate <=> L-Glutamate 5-semialdehyde + L-Glutamate (R00667, EC 2.6.1.13). Catalysed by ornithine--oxo-acid transaminase: SMD44_05408, SMD44_07323.
- L-Glutamate 5-semialdehyde <=> L-Glutamyl 5-phosphate. L-Glutamate 5-semialdehyde + Orthophosphate + NADP+ <=> L-Glutamyl 5-phosphate + NADPH + H+ (R03313, EC 1.2.1.41). Catalysed by glutamate-5-semialdehyde dehydrogenase: proA (SMD44_02875).
- N-Acetyl-L-glutamate 5-semialdehyde <=> N-Acetyl-L-glutamate 5-phosphate. N-Acetyl-L-glutamate 5-semialdehyde + Orthophosphate + NADP+ <=> N-Acetyl-L-glutamate 5-phosphate + NADPH + H+ (R03443, EC 1.2.1.38). Catalysed by N-acetyl-gamma-glutamyl-phosphate reductase: argC (SMD44_01630).
- L-Ornithine <=> Putrescine. L-Ornithine <=> Putrescine + CO2 (R00670, EC 4.1.1.17). Catalysed by ornithine decarboxylase: SMD44_08555.
- N-Methylputrescine <=> 1-Methylpyrrolinium. N-Methylputrescine + Oxygen + H+ <=> 1-Methylpyrrolinium + Hydrogen peroxide + Ammonia (R04027, EC 1.4.3.21). Catalysed by primary-amine oxidase: SMD44_06707.
- S-Adenosylmethioninamine + Putrescine <=> Spermidine. S-Adenosylmethioninamine + Putrescine <=> 5'-Methylthioadenosine + Spermidine (R01920, EC 2.5.1.16). Catalysed by spermidine synthase: speE (SMD44_04630).
- sn-Glycerol 3-phosphate <=> Glycerone phosphate. sn-Glycerol 3-phosphate + NAD+ <=> Glycerone phosphate + NADH + H+ (R00842, EC 1.1.1.94). Catalysed by glycerol-3-phosphate dehydrogenase (NAD(P)+): gpsA (SMD44_04957), gpsA (SMD44_06199).
- sn-Glycerol 3-phosphate <=> Glycerone phosphate. sn-Glycerol 3-phosphate + NADP+ <=> Glycerone phosphate + NADPH + H+ (R00844, EC 1.1.1.94). Catalysed by glycerol-3-phosphate dehydrogenase (NAD(P)+): gpsA.
- sn-Glycerol 3-phosphate <=> Glycerone phosphate. sn-Glycerol 3-phosphate + FAD <=> Glycerone phosphate + FADH2 (R00848, EC 1.1.5.3). Catalysed by glycerol-3-phosphate dehydrogenase: glpA (SMD44_01716), glpA (SMD44_05292), glpA (SMD44_07504).
- D-Ribulose 5-phosphate <=> D-Xylulose 5-phosphate (R01529, EC 5.1.3.1). Catalysed by ribulose-phosphate 3-epimerase: rpe (SMD44_01501).
- 2-Polyprenyl-6-methoxy-1,4-benzoquinone <=> 2-Polyprenyl-3-methyl-6-methoxy-1,4-benzoquinone. 2-Polyprenyl-6-methoxy-1,4-benzoquinone + S-Adenosyl-L-methionine <=> 2-Polyprenyl-3-methyl-6-methoxy-1,4-benzoquinone + S-Adenosyl-L-homocysteine (R08774). Catalysed by demethylmenaquinone methyltransferase / 2-methoxy-6-polyprenyl-1,4-benzoquinol methylase: ubiE.
- D-Fructose 6-phosphate <=> D-Fructose 1,6-bisphosphate. ATP + D-Fructose 6-phosphate <=> ADP + D-Fructose 1,6-bisphosphate (R00756, EC 2.7.1.11). Catalysed by ATP-dependent phosphofructokinase / diphosphate-dependent phosphofructokinase: pfkA (SMD44_01189), pfkA (SMD44_02326), pfkA (SMD44_05984).
- D-Fructose 1,6-bisphosphate <=> Glycerone phosphate + D-Glyceraldehyde 3-phosphate (R01068, EC 4.1.2.13). Catalysed by fructose-bisphosphate aldolase, class II: SMD44_04634.
- D-Glyceraldehyde 3-phosphate <=> Glycerone phosphate (R01015, EC 5.3.1.1). Catalysed by triosephosphate isomerase (TIM): SMD44_02099.
- D-Glyceraldehyde 3-phosphate <=> 3-Phospho-D-glyceroyl phosphate. D-Glyceraldehyde 3-phosphate + Orthophosphate + NAD+ <=> 3-Phospho-D-glyceroyl phosphate + NADH + H+ (R01061, EC 1.2.1.12). Catalysed by glyceraldehyde 3-phosphate dehydrogenase (phosphorylating): SMD44_02101, SMD44_07883, SMD44_08134.
- D-Glyceraldehyde 3-phosphate + D-Fructose 6-phosphate <=> D-Erythrose 4-phosphate + D-Xylulose 5-phosphate. D-Fructose 6-phosphate + D-Glyceraldehyde 3-phosphate <=> D-Erythrose 4-phosphate + D-Xylulose 5-phosphate (R01067, EC 2.2.1.1). Catalysed by transketolase: SMD44_02089, SMD44_07426.
- D-Glyceraldehyde 3-phosphate + Sedoheptulose 7-phosphate <=> D-Xylulose 5-phosphate + D-Ribose 5-phosphate. Sedoheptulose 7-phosphate + D-Glyceraldehyde 3-phosphate <=> D-Ribose 5-phosphate + D-Xylulose 5-phosphate (R01641, EC 2.2.1.1). Catalysed by transketolase: SMD44_02089, SMD44_07426.
- D-Ribose 5-phosphate <=> 5-Phospho-alpha-D-ribose 1-diphosphate. ATP + D-Ribose 5-phosphate <=> AMP + 5-Phospho-alpha-D-ribose 1-diphosphate (R01049, EC 2.7.6.1). Catalysed by ribose-phosphate pyrophosphokinase: SMD44_03479.
- D-Ribose 5-phosphate <=> D-Ribulose 5-phosphate (R01056, EC 5.3.1.6). Catalysed by ribose 5-phosphate isomerase B: rpiB (SMD44_02925).
- D-Glyceraldehyde 3-phosphate + Sedoheptulose 7-phosphate <=> D-Erythrose 4-phosphate + D-Fructose 6-phosphate. Sedoheptulose 7-phosphate + D-Glyceraldehyde 3-phosphate <=> D-Erythrose 4-phosphate + D-Fructose 6-phosphate (R08575, EC 2.2.1.2). Catalysed by transaldolase: SMD44_02090.
- D-Fructose 6-phosphate <=> D-Fructose 1,6-bisphosphate. D-Fructose 1,6-bisphosphate + H2O <=> D-Fructose 6-phosphate + Orthophosphate (R00762, EC 3.1.3.11). Catalysed by fructose-1,6-bisphosphatase II: glpX (SMD44_05637).
- D-Fructose 6-phosphate <=> D-Fructose 1,6-bisphosphate. Diphosphate + D-Fructose 6-phosphate <=> Orthophosphate + D-Fructose 1,6-bisphosphate (R00764, EC 2.7.1.90). Catalysed by ATP-dependent phosphofructokinase / diphosphate-dependent phosphofructokinase: pfkA.
- NDP-2-amino-4-oxo-2,6-dideoxy-D-galactose <=> NDP-2-amino-2,6-dideoxy-D-galactose (R11433). Catalysed by NDP-hexose 4-ketoreductase: SMD44_05743.
- L-2-Aminoadipate <=> 2-Oxoadipate. L-2-Aminoadipate + 2-Oxoglutarate <=> 2-Oxoadipate + L-Glutamate (R01939, EC 2.6.1.39). Catalysed by 2-aminoadipate transaminase: SMD44_04949, SMD44_08471.
- 2-Oxoadipate <=> Glutaryl-CoA. 2-Oxoadipate + CoA + NAD+ <=> Glutaryl-CoA + CO2 + NADH + H+ (R01933, EC 1.2.1.-). Catalysed by dihydrolipoyl dehydrogenase: SMD44_01160, SMD44_02387.
- Glutaryl-CoA <=> Crotonoyl-CoA. Glutaryl-CoA + Electron-transferring flavoprotein <=> Crotonoyl-CoA + Reduced electron-transferring flavoprotein + CO2 (R02488, EC 1.3.8.6). Catalysed by glutaryl-CoA dehydrogenase: SMD44_01860.
- Deacetylcephalosporin C <=> Cephalosporin C. Cephalosporin C + H2O <=> Deacetylcephalosporin C + Acetate (R03062, EC 3.1.1.41). Catalysed by cephalosporin-C deacetylase: SMD44_07630.
- Cephalosporin C <=> (7R)-7-(5-Carboxy-5-oxopentanoyl)aminocephalosporinate. Cephalosporin C + H2O + Oxygen <=> (7R)-7-(5-Carboxy-5-oxopentanoyl)aminocephalosporinate + Ammonia + Hydrogen peroxide (R07400, EC 1.4.3.3). Catalysed by D-amino-acid oxidase: SMD44_07283.
- 1-Deoxypentalenate <=> Pentalenate. 1-Deoxypentalenate + Reduced ferredoxin + Oxygen <=> Pentalenate + Oxidized ferredoxin + H2O (R10158, EC 1.14.15.11). Catalysed by pentalenic acid synthase: SMD44_00535.
- Indole <=> L-Tryptophan. L-Serine + Indole <=> L-Tryptophan + H2O (R00674, EC 4.2.1.20). Catalysed by tryptophan synthase alpha chain: trpA, SMD44_p10060; tryptophan synthase beta chain: trpB.
- L-Arginine <=> Urea + L-Ornithine. L-Arginine + H2O <=> L-Ornithine + Urea (R00551, EC 3.5.3.1). Catalysed by arginase: SMD44_07046.
- L-Arginine <=> L-Citrulline. L-Arginine + H2O <=> L-Citrulline + Ammonia (R00552, EC 3.5.3.6). Catalysed by arginine deiminase: SMD44_06585.
- L-Arginine <=> Agmatine. L-Arginine <=> Agmatine + CO2 (R00566, EC 4.1.1.19). Catalysed by arginine decarboxylase: SMD44_07813.
- Agmatine <=> Putrescine. Agmatine + H2O <=> Putrescine + Urea (R01157, EC 3.5.3.11). Catalysed by agmatinase: SMD44_07611.
- Agmatine <=> N-Carbamoylputrescine. Agmatine + H2O <=> N-Carbamoylputrescine + Ammonia (R01416, EC 3.5.3.12). Catalysed by agmatine deiminase: SMD44_06153, SMD44_07035.
- Propanoyl-CoA <=> (S)-Methylmalonyl-CoA. ATP + Propanoyl-CoA + HCO3- <=> ADP + Orthophosphate + (S)-Methylmalonyl-CoA (R01859, EC 6.4.1.3). Catalysed by acetyl-CoA/propionyl-CoA/long-chain acyl-CoA carboxylase, biotin carboxylase, biotin carboxyl carrier protein: SMD44_04411, bccA; propionyl-CoA/long-chain acyl-CoA carboxylase carboxyl transferase subunit: SMD44_05527; acyl-CoA carboxylase epsilon subunit: SMD44_05526.
- Prephenate <=> 3-(4-Hydroxyphenyl)pyruvate. Prephenate + NAD+ <=> 3-(4-Hydroxyphenyl)pyruvate + CO2 + NADH + H+ (R01728, EC 1.3.1.12). Catalysed by prephenate dehydrogenase: tyrA2 (SMD44_01883).
- Isocitrate <=> Oxalosuccinate. Isocitrate + NADP+ <=> Oxalosuccinate + NADPH + H+ (R01899, EC 1.1.1.42). Catalysed by isocitrate dehydrogenase: SMD44_01631.
- Oxalosuccinate <=> 2-Oxoglutarate. Oxalosuccinate <=> 2-Oxoglutarate + CO2 (R00268, EC 1.1.1.42). Catalysed by isocitrate dehydrogenase: SMD44_01631.
- (S)-Malate <=> Fumarate. (S)-Malate <=> Fumarate + H2O (R01082, EC 4.2.1.2). Catalysed by fumarate hydratase, class I: SMD44_05634; fumarate hydratase, class II: SMD44_05631.
- alpha-D-Glucose 6-phosphate <=> beta-D-Glucose 6-phosphate (R02739, EC 5.3.1.9). Catalysed by glucose-6-phosphate isomerase: SMD44_02095.
- beta-D-Glucose 6-phosphate <=> D-Glucono-1,5-lactone 6-phosphate. beta-D-Glucose 6-phosphate + NADP+ <=> D-Glucono-1,5-lactone 6-phosphate + NADPH + H+ (R02736, EC 1.1.1.363, 1.1.1.49). Catalysed by glucose-6-phosphate 1-dehydrogenase: SMD44_02091.
- D-Glucono-1,5-lactone 6-phosphate <=> 6-Phospho-D-gluconate. D-Glucono-1,5-lactone 6-phosphate + H2O <=> 6-Phospho-D-gluconate (R02035, EC 3.1.1.31). Catalysed by 6-phosphogluconolactonase: SMD44_02093; 6-phosphogluconolactonase: SMD44_00622.
- 6-Phospho-D-gluconate <=> D-Ribulose 5-phosphate. 6-Phospho-D-gluconate + NADP+ <=> D-Ribulose 5-phosphate + CO2 + NADPH + H+ (R01528, EC 1.1.1.44). Catalysed by 6-phosphogluconate dehydrogenase: SMD44_04332, SMD44_07628.
- 6-Phospho-D-gluconate <=> D-Ribulose 5-phosphate. 6-Phospho-D-gluconate + NAD+ <=> D-Ribulose 5-phosphate + CO2 + NADH + H+ (R10221, EC 1.1.1.343). Catalysed by 6-phosphogluconate dehydrogenase: SMD44_04332, SMD44_07628.
- beta-D-Glucose 6-phosphate <=> D-Glucono-1,5-lactone 6-phosphate. beta-D-Glucose 6-phosphate + NAD+ <=> D-Glucono-1,5-lactone 6-phosphate + NADH + H+ (R10907, EC 1.1.1.363). Catalysed by glucose-6-phosphate 1-dehydrogenase: SMD44_02091.
- alpha-D-Glucose 6-phosphate <=> beta-D-Fructose 6-phosphate (R02740, EC 5.3.1.9). Catalysed by glucose-6-phosphate isomerase: SMD44_02095.
- alpha-D-Glucose 6-phosphate <=> D-Fructose 6-phosphate (R13199, EC 5.3.1.9). Catalysed by glucose-6-phosphate isomerase: SMD44_02095.
- D-Glucose 6-phosphate <=> D-Glucose. ATP + D-Glucose <=> ADP + D-Glucose 6-phosphate (R00299, EC 2.7.1.2). Catalysed by glucokinase: glk (SMD44_01017), glk (SMD44_02333), glk (SMD44_03867), glk (SMD44_06897).
- D-Glucono-1,5-lactone <=> D-Gluconic acid. D-Glucono-1,5-lactone + H2O <=> D-Gluconic acid (R01519, EC 3.1.1.17). Catalysed by gluconolactonase: SMD44_00348.
- D-Gluconic acid <=> 6-Phospho-D-gluconate. ATP + D-Gluconic acid <=> ADP + 6-Phospho-D-gluconate (R01737, EC 2.7.1.12). Catalysed by gluconokinase: SMD44_01758.
- D-Glucose 6-phosphate <=> D-Fructose 6-phosphate (R00771, EC 5.3.1.9). Catalysed by glucose-6-phosphate isomerase: SMD44_02095.
- D-Glucose 6-phosphate <=> 1D-myo-Inositol 3-phosphate (R07324, EC 5.5.1.4). Catalysed by myo-inositol-1-phosphate synthase: SMD44_04309, SMD44_07140.
- 1D-myo-Inositol 3-phosphate <=> myo-Inositol. 1D-myo-Inositol 3-phosphate + H2O <=> myo-Inositol + Orthophosphate (R01187, EC 3.1.3.25). Catalysed by myo-inositol-1(or 4)-monophosphatase: SMD44_06489, SMD44_08568.
- myo-Inositol <=> 2,4,6/3,5-Pentahydroxycyclohexanone. myo-Inositol + NAD+ <=> 2,4,6/3,5-Pentahydroxycyclohexanone + NADH + H+ (R01183, EC 1.1.1.18). Catalysed by myo-inositol 2-dehydrogenase / D-chiro-inositol 1-dehydrogenase: iolG (SMD44_00636), iolG (SMD44_06889).
- Starch <=> D-Glucose 1-phosphate. Starch + Orthophosphate <=> Amylose + D-Glucose 1-phosphate (R02111, EC 2.4.1.1). Catalysed by glycogen phosphorylase: SMD44_06032; 4-alpha-glucanotransferase: malQ (SMD44_02969).
- Starch <=> Maltose + Dextrin. Starch <=> Dextrin + Maltose (R02112, EC 3.2.1.1). Catalysed by alpha-amylase: SMD44_01121; maltose alpha-D-glucosyltransferase / alpha-amylase: treS (SMD44_06025).
- Maltodextrin <=> Maltose. Maltodextrin + H2O <=> Maltose (R11262, EC 3.2.1.1). Catalysed by alpha-amylase: SMD44_01121; maltose alpha-D-glucosyltransferase / alpha-amylase: treS.
- O-Succinyl-L-homoserine <=> Succinate + L-Cystathionine. O-Succinyl-L-homoserine + L-Cysteine <=> L-Cystathionine + Succinate (R03260, EC 2.5.1.48). Catalysed by cystathionine gamma-synthase: metB (SMD44_05549).
- Succinate <=> Succinyl-CoA. ATP + Succinate + CoA <=> ADP + Orthophosphate + Succinyl-CoA (R00405, EC 6.2.1.5). Catalysed by succinyl-CoA synthetase alpha subunit: sucD (SMD44_05329), sucD (SMD44_07160); succinyl-CoA synthetase beta subunit: sucC (SMD44_05328), sucC (SMD44_07159).
- Succinate <=> Fumarate. Quinone + Succinate <=> Hydroquinone + Fumarate (R02164, EC 1.3.5.1). Catalysed by succinate dehydrogenase flavoprotein subunit: sdhA (SMD44_05447), sdhA (SMD44_05667), sdhA (SMD44_07712); succinate dehydrogenase iron-sulfur subunit: sdhB (SMD44_05446), sdhB (SMD44_05666), sdhB (SMD44_07713); succinate dehydrogenase cytochrome b subunit: sdhC (SMD44_05449), sdhC (SMD44_07710); succinate dehydrogenase membrane anchor subunit: sdhD (SMD44_05448).
- L-Threonine <=> Glycine. L-Threonine <=> Glycine + Acetaldehyde (R00751, EC 4.1.2.48). Catalysed by threonine aldolase: ltaE (SMD44_01035).
- L-Threonine <=> 2-Oxobutanoate. L-Threonine <=> 2-Oxobutanoate + Ammonia (R00996, EC 4.3.1.19). Catalysed by threonine dehydratase: SMD44_05553.
- dTDP-3-amino-2,3,6-trideoxy-C-methyl-D-erythro-hexopyranos-4-ulose <=> dTDP-L-4-oxovancosamine (R06628, EC 5.1.3.-). Catalysed by 5-epimerase: rfbC.
- dTDP-3-amino-2,3,6-trideoxy-4-keto-D-glucose <=> dTDP-3-amino-4-oxo-2,3,6-trideoxy-L-allose (R11138). Catalysed by 5-epimerase: rfbC.
- Penicillin <=> 6-Aminopenicillanate. Penicillin + H2O <=> Carboxylate + 6-Aminopenicillanate (R02170, EC 3.5.1.11). Catalysed by penicillin G amidase: SMD44_03557.
- Penicillin <=> Penicilloic acid. Penicillin + H2O <=> Penicilloic acid (R06363, EC 3.5.2.6). Catalysed by beta-lactamase class A: penP (SMD44_04975), penP (SMD44_06062).
- Fe-coproporphyrin III <=> Coproporphyrin III. Fe-coproporphyrin III + 2 H+ <=> Coproporphyrin III + Fe2+ (R11329, EC 4.99.1.9). Catalysed by protoporphyrin/coproporphyrin ferrochelatase: hemH.
- Aminofructose 6-phosphate <=> Iminoerythrose 4-phosphate. Aminofructose 6-phosphate + D-Ribose 5-phosphate <=> Iminoerythrose 4-phosphate + Sedoheptulose 7-phosphate (R06590, EC 2.2.1.1). Catalysed by transketolase: SMD44_02089, SMD44_07426.
- Cadaverine <=> 5-Aminopentanal. Cadaverine + H2O + Oxygen <=> 5-Aminopentanal + Ammonia + Hydrogen peroxide (R06740, EC 1.4.3.21). Catalysed by primary-amine oxidase: SMD44_06707.
- AMP <=> ADP. ATP + AMP <=> 2 ADP (R00127, EC 2.7.4.3). Catalysed by adenylate kinase: SMD44_05247.
- IMP <=> 1-(5'-Phosphoribosyl)-5-formamido-4-imidazolecarboxamide. IMP + H2O <=> 1-(5'-Phosphoribosyl)-5-formamido-4-imidazolecarboxamide (R01127, EC 3.5.4.10). Catalysed by phosphoribosylaminoimidazolecarboxamide formyltransferase / IMP cyclohydrolase: purH (SMD44_05335).
- IMP <=> Xanthosine 5'-phosphate. IMP + NAD+ + H2O <=> Xanthosine 5'-phosphate + NADH + H+ (R01130, EC 1.1.1.205). Catalysed by IMP dehydrogenase: guaB (SMD44_05288), guaB (SMD44_05289).
- Xanthosine 5'-phosphate <=> Xanthine. Xanthosine 5'-phosphate + Diphosphate <=> Xanthine + 5-Phospho-alpha-D-ribose 1-diphosphate (R02142, EC 2.4.2.8). Catalysed by hypoxanthine phosphoribosyltransferase: hprT (SMD44_04852).
- Xanthosine 5'-phosphate <=> Xanthosine. Xanthosine 5'-phosphate + H2O <=> Xanthosine + Orthophosphate (R02719, EC 3.1.3.5). Catalysed by 5'-nucleotidase: SMD44_03965; 5'-nucleotidase: nagD (SMD44_03158).
- Xanthosine <=> Xanthine. Xanthosine + Orthophosphate <=> Xanthine + alpha-D-Ribose 1-phosphate (R02297, EC 2.4.2.1). Catalysed by purine-nucleoside phosphorylase: punA (SMD44_05516).
- L-Asparagine <=> L-Aspartate. L-Asparagine + H2O <=> L-Aspartate + Ammonia (R00485, EC 3.5.1.1). Catalysed by L-asparaginase: SMD44_02430; L-asparaginase / beta-aspartyl-peptidase: iaaA (SMD44_01183).
- Sulfate <=> Adenylyl sulfate. ATP + Sulfate <=> Diphosphate + Adenylyl sulfate (R00529, EC 2.7.7.4). Catalysed by sulfate adenylyltransferase subunit 1: cysN (SMD44_06731); sulfate adenylyltransferase subunit 2: cysD (SMD44_06732).
- L-Asparagine <=> L-Aspartate. ATP + L-Aspartate + L-Glutamine + H2O <=> AMP + Diphosphate + L-Asparagine + L-Glutamate (R00578, EC 6.3.5.4). Catalysed by asparagine synthase (glutamine-hydrolysing): asnB (SMD44_01173), asnB (SMD44_08065).
- Ethanol <=> Acetaldehyde. Ethanol + NADP+ <=> Acetaldehyde + NADPH + H+ (R00746, EC 1.1.1.2). Catalysed by alcohol dehydrogenase (NADP+): yahK (SMD44_05544).
- Ethanol <=> Acetaldehyde. Ethanol + NAD+ <=> Acetaldehyde + NADH + H+ (R00754, EC 1.1.1.1). Catalysed by S-(hydroxymethyl)glutathione dehydrogenase / alcohol dehydrogenase: frmA (SMD44_01787), frmA (SMD44_02532); acetaldehyde dehydrogenase / alcohol dehydrogenase: adhE (SMD44_01841), adhE (SMD44_08162).
- 5-Phosphoribosylamine <=> 5-Phospho-alpha-D-ribose 1-diphosphate. 5-Phosphoribosylamine + Diphosphate + L-Glutamate <=> L-Glutamine + 5-Phospho-alpha-D-ribose 1-diphosphate + H2O (R01072, EC 2.4.2.14). Catalysed by amidophosphoribosyltransferase: purF (SMD44_04089).
- L-Leucine <=> 4-Methyl-2-oxopentanoate. L-Leucine + H2O + NAD+ <=> 4-Methyl-2-oxopentanoate + Ammonia + NADH + H+ (R01088, EC 1.4.1.9). Catalysed by leucine dehydrogenase: SMD44_00423.
- L-Leucine <=> 4-Methyl-2-oxopentanoate. L-Leucine + 2-Oxoglutarate <=> 4-Methyl-2-oxopentanoate + L-Glutamate (R01090, EC 2.6.1.42). Catalysed by branched-chain amino acid aminotransferase: SMD44_00063, SMD44_01587, SMD44_06147, SMD44_07434, SMD44_08642.
- Butanoyl-CoA <=> Crotonoyl-CoA. Butanoyl-CoA + FAD <=> FADH2 + Crotonoyl-CoA (R01175, EC 1.3.8.7). Catalysed by acyl-CoA dehydrogenase: SMD44_00282, SMD44_01771, SMD44_06560, SMD44_06592.
- alpha-D-Glucose <=> beta-D-Glucose (R01602, EC 5.1.3.3). Catalysed by aldose 1-epimerase: SMD44_04632.
- beta-D-Glucose <=> beta-D-Glucose 6-phosphate. ATP + beta-D-Glucose <=> ADP + beta-D-Glucose 6-phosphate (R01600, EC 2.7.1.2). Catalysed by glucokinase: glk.
- beta-D-Glucose <=> beta-D-Glucose 6-phosphate. Polyphosphate + beta-D-Glucose <=> Polyphosphate + beta-D-Glucose 6-phosphate (R02187, EC 2.7.1.63). Catalysed by polyphosphate glucokinase: ppgK (SMD44_05644).
- Apo-[acyl-carrier protein] <=> Acyl-carrier protein. CoA + Apo-[acyl-carrier protein] <=> Adenosine 3',5'-bisphosphate + Acyl-carrier protein (R01625, EC 2.7.8.7). Catalysed by holo-[acyl-carrier protein] synthase: acpS (SMD44_05264); enterobactin synthetase component D / holo-[acyl-carrier protein] synthase: SMD44_01296.
- alpha-D-Glucose <=> alpha-D-Glucose 6-phosphate. ATP + alpha-D-Glucose <=> ADP + alpha-D-Glucose 6-phosphate (R01786, EC 2.7.1.2). Catalysed by glucokinase: glk.
- (S)-3-Hydroxybutanoyl-CoA <=> Acetoacetyl-CoA. (S)-3-Hydroxybutanoyl-CoA + NAD+ <=> Acetoacetyl-CoA + NADH + H+ (R01975, EC 1.1.1.35). Catalysed by 3-hydroxyacyl-CoA dehydrogenase / enoyl-CoA hydratase / 3-hydroxybutyryl-CoA epimerase: fadJ (SMD44_07274).
- alpha-D-Glucose <=> alpha-D-Glucose 6-phosphate. Polyphosphate + alpha-D-Glucose <=> Polyphosphate + alpha-D-Glucose 6-phosphate (R02189, EC 2.7.1.63). Catalysed by polyphosphate glucokinase: ppgK.
- N-Acetylornithine <=> N-Acetyl-L-glutamate 5-semialdehyde. N-Acetylornithine + 2-Oxoglutarate <=> N-Acetyl-L-glutamate 5-semialdehyde + L-Glutamate (R02283, EC 2.6.1.11). Catalysed by acetylornithine/N-succinyldiaminopimelate aminotransferase: SMD44_01627, SMD44_07448.
- Prunasin <=> Mandelonitrile. Prunasin + H2O <=> Mandelonitrile + D-Glucose (R02558, EC 3.2.1.21). Catalysed by beta-glucosidase: bglX; beta-glucosidase: bglB, SMD44_02818.
- Long-chain alcohol <=> Wax ester. Long-chain acyl-CoA + Long-chain alcohol <=> CoA + Wax ester (R13459, EC 2.3.1.75). Catalysed by wax synthase / diacylglycerol O-acyltransferase: SMD44_07646.
- Prunasin <=> Amygdalin. Prunasin + D-Glucose <=> Amygdalin + H2O (R02985, EC 3.2.1.21). Catalysed by beta-glucosidase: bglX; beta-glucosidase: bglB, SMD44_02818.
- (S)-3-Hydroxybutanoyl-CoA <=> Crotonoyl-CoA. (S)-3-Hydroxybutanoyl-CoA <=> Crotonoyl-CoA + H2O (R03026, EC 4.2.1.17). Catalysed by enoyl-CoA hydratase: SMD44_06051; 3-hydroxyacyl-CoA dehydrogenase / enoyl-CoA hydratase / 3-hydroxybutyryl-CoA epimerase: fadJ.
- (S)-2-Methylbutanoyl-CoA <=> 2-Methylbut-2-enoyl-CoA. (S)-2-Methylbutanoyl-CoA + Acceptor <=> 2-Methylbut-2-enoyl-CoA + Reduced acceptor (R03172, EC 1.3.8.5, 1.3.8.7). Catalysed by acyl-CoA dehydrogenase: SMD44_00282, SMD44_01771, SMD44_06560, SMD44_06592; short-chain 2-methylacyl-CoA dehydrogenase: acdH (SMD44_03078).
- Links (S)-2-Methylbutanoyl-CoA and CoA. (S)-2-Methylbutanoyl-CoA + Enzyme N6-(dihydrolipoyl)lysine <=> CoA + [Dihydrolipoyllysine-residue (2-methylpropanoyl)transferase] S-(2-methylbutanoyl)dihydrolipoyllysine (R03174, EC 2.3.1.168). Catalysed by 2-oxoisovalerate dehydrogenase E2 component (dihydrolipoyl transacylase): SMD44_04458, SMD44_04476.
- 5-Phosphoribosylamine <=> 5'-Phosphoribosylglycinamide. ATP + 5-Phosphoribosylamine + Glycine <=> ADP + Orthophosphate + 5'-Phosphoribosylglycinamide (R04144, EC 6.3.4.13). Catalysed by phosphoribosylamine---glycine ligase: purD (SMD44_04108).
- 5'-Phosphoribosyl-N-formylglycinamide <=> 2-(Formamido)-N1-(5'-phosphoribosyl)acetamidine. ATP + 5'-Phosphoribosyl-N-formylglycinamide + L-Glutamine + H2O <=> ADP + Orthophosphate + 2-(Formamido)-N1-(5'-phosphoribosyl)acetamidine + L-Glutamate (R04463, EC 6.3.5.3). Catalysed by phosphoribosylformylglycinamidine synthase subunit PurS: purL (SMD44_04097); phosphoribosylformylglycinamidine synthase subunit PurQ / glutaminase: purL; phosphoribosylformylglycinamidine synthase subunit PurL: purL (SMD44_04095).
- 2-(Formamido)-N1-(5'-phosphoribosyl)acetamidine <=> Aminoimidazole ribotide. ATP + 2-(Formamido)-N1-(5'-phosphoribosyl)acetamidine <=> ADP + Orthophosphate + Aminoimidazole ribotide (R04208, EC 6.3.3.1). Catalysed by phosphoribosylformylglycinamidine cyclo-ligase: purM (SMD44_04088).
- Aminoimidazole ribotide <=> 5-Carboxyamino-1-(5-phospho-D-ribosyl)imidazole. ATP + Aminoimidazole ribotide + HCO3- <=> ADP + Orthophosphate + 5-Carboxyamino-1-(5-phospho-D-ribosyl)imidazole (R07404, EC 6.3.4.18). Catalysed by 5-(carboxyamino)imidazole ribonucleotide synthase: purK (SMD44_03398).
- 5-Carboxyamino-1-(5-phospho-D-ribosyl)imidazole <=> 1-(5-Phospho-D-ribosyl)-5-amino-4-imidazolecarboxylate (R07405, EC 5.4.99.18). Catalysed by 5-(carboxyamino)imidazole ribonucleotide mutase: purE (SMD44_03397).
- 1-(5-Phospho-D-ribosyl)-5-amino-4-imidazolecarboxylate <=> 1-(5'-Phosphoribosyl)-5-amino-4-(N-succinocarboxamide)-imidazole. ATP + 1-(5-Phospho-D-ribosyl)-5-amino-4-imidazolecarboxylate + L-Aspartate <=> ADP + Orthophosphate + 1-(5'-Phosphoribosyl)-5-amino-4-(N-succinocarboxamide)-imidazole (R04591, EC 6.3.2.6). Catalysed by phosphoribosylaminoimidazole-succinocarboxamide synthase: purC (SMD44_04105), purC (SMD44_p10108).
- 1-(5'-Phosphoribosyl)-5-amino-4-(N-succinocarboxamide)-imidazole <=> 1-(5'-Phosphoribosyl)-5-amino-4-imidazolecarboxamide. 1-(5'-Phosphoribosyl)-5-amino-4-(N-succinocarboxamide)-imidazole <=> Fumarate + 1-(5'-Phosphoribosyl)-5-amino-4-imidazolecarboxamide (R04559, EC 4.3.2.2). Catalysed by adenylosuccinate lyase: purB (SMD44_01254).
- 1-(5'-Phosphoribosyl)-5-amino-4-imidazolecarboxamide <=> 1-(5'-Phosphoribosyl)-5-formamido-4-imidazolecarboxamide. 10-Formyltetrahydrofolate + 1-(5'-Phosphoribosyl)-5-amino-4-imidazolecarboxamide <=> Tetrahydrofolate + 1-(5'-Phosphoribosyl)-5-formamido-4-imidazolecarboxamide (R04560, EC 2.1.2.3). Catalysed by phosphoribosylaminoimidazolecarboxamide formyltransferase / IMP cyclohydrolase: purH.
- (2S,3S)-3-Hydroxy-2-methylbutanoyl-CoA <=> 2-Methylacetoacetyl-CoA. (2S,3S)-3-Hydroxy-2-methylbutanoyl-CoA + NAD+ <=> 2-Methylacetoacetyl-CoA + NADH + H+ (R04203, EC 1.1.1.35). Catalysed by 3-hydroxyacyl-CoA dehydrogenase / enoyl-CoA hydratase / 3-hydroxybutyryl-CoA epimerase: fadJ.
- (2S,3S)-3-Hydroxy-2-methylbutanoyl-CoA <=> 2-Methylbut-2-enoyl-CoA. (2S,3S)-3-Hydroxy-2-methylbutanoyl-CoA <=> 2-Methylbut-2-enoyl-CoA + H2O (R04204, EC 4.2.1.17). Catalysed by enoyl-CoA hydratase: SMD44_06051; 3-hydroxyacyl-CoA dehydrogenase / enoyl-CoA hydratase / 3-hydroxybutyryl-CoA epimerase: fadJ.
- 2-Octaprenyl-6-methoxy-1,4-benzoquinone <=> 2-Octaprenyl-3-methyl-6-methoxy-1,4-benzoquinone. 2-Octaprenyl-6-methoxy-1,4-benzoquinone + S-Adenosyl-L-methionine <=> 2-Octaprenyl-3-methyl-6-methoxy-1,4-benzoquinone + S-Adenosyl-L-homocysteine (R04990). Catalysed by demethylmenaquinone methyltransferase / 2-methoxy-6-polyprenyl-1,4-benzoquinol methylase: ubiE.
- Diplopterol <=> Squalene. Squalene + H2O <=> Diplopterol (R07323, EC 4.2.1.129). Catalysed by squalene-hopene/tetraprenyl-beta-curcumene cyclase: shc (SMD44_07318).
- Butanoyl-CoA <=> Crotonoyl-CoA. Butanoyl-CoA + NADP+ <=> Crotonoyl-CoA + NADPH + H+ (R09738, EC 1.3.1.86). Catalysed by crotonyl-CoA reductase: ccrA (SMD44_07018).
- dTDP-6-deoxy-beta-L-talose <=> dTDP-L-rhamnose (R10279, EC 5.1.3.25). Catalysed by dTDP-L-rhamnose 4-epimerase: wbiB (SMD44_01306).
- Very-long-chain acyl-CoA <=> Very-long-chain alpha-carboxyacyl-CoA. ATP + Very-long-chain acyl-CoA + HCO3- <=> ADP + Orthophosphate + Very-long-chain alpha-carboxyacyl-CoA (R13256, EC 6.4.1.-). Catalysed by acetyl-CoA/propionyl-CoA/long-chain acyl-CoA carboxylase, biotin carboxylase, biotin carboxyl carrier protein: SMD44_04411, bccA; propionyl-CoA/long-chain acyl-CoA carboxylase carboxyl transferase subunit: SMD44_05527; acyl-CoA carboxylase epsilon subunit: SMD44_05526.
- Bilirubin <=> Biliverdin. Bilirubin + Oxidised coenzyme F420-(gamma-Glu)n <=> Biliverdin + Reduced coenzyme F420-(gamma-Glu)n (R12481, EC 1.3.98.-). Catalysed by F420H(2)-dependent biliverdin reductase: SMD44_04623.
- Links Very-long-chain acyl-[acyl-carrier protein] and Very-long-chain trans-2-enoyl-[acyl-carrier protein]. Very-long-chain acyl-[acyl-carrier protein] + NAD+ <=> Very-long-chain trans-2-enoyl-[acyl-carrier protein] + NADH + H+ (R13265, EC 1.3.1.118). Catalysed by meromycolic acid enoyl-[acyl-carrier protein] reductase: fabI.
- UDP-glucose <=> D-Glucose 1-phosphate. UTP + D-Glucose 1-phosphate <=> Diphosphate + UDP-glucose (R00289, EC 2.7.7.9). Catalysed by UTP--glucose-1-phosphate uridylyltransferase: SMD44_03555.
- D-Fructose <=> D-Fructose 6-phosphate. ATP + D-Fructose <=> ADP + D-Fructose 6-phosphate (R00760, EC 2.7.1.4). Catalysed by fructokinase: SMD44_02111.
- Sucrose <=> D-Fructose. Sucrose + H2O <=> D-Fructose + D-Glucose (R00801, EC 3.2.1.20). Catalysed by alpha-glucosidase: SMD44_01123, SMD44_01407, SMD44_02449, SMD44_07899.
- UDP-glucose <=> alpha,alpha'-Trehalose 6-phosphate. UDP-glucose + alpha-D-Glucose 6-phosphate <=> UDP + alpha,alpha'-Trehalose 6-phosphate (R02737, EC 2.4.1.15). Catalysed by trehalose 6-phosphate synthase: otsA (SMD44_03862).
- alpha,alpha'-Trehalose 6-phosphate <=> alpha,alpha-Trehalose. alpha,alpha'-Trehalose 6-phosphate + H2O <=> alpha,alpha-Trehalose + Orthophosphate (R02778, EC 3.1.3.12). Catalysed by trehalose 6-phosphate phosphatase: otsB (SMD44_03863).
- (S)-3-Methyl-2-oxopentanoic acid + Enzyme N6-(lipoyl)lysine <=> [Dihydrolipoyllysine-residue (2-methylpropanoyl)transferase] S-(2-methylbutanoyl)dihydrolipoyllysine + CO2 (R04225, EC 1.2.4.4). Catalysed by 2-oxoisovalerate dehydrogenase E1 component subunit alpha: SMD44_04456, SMD44_04474; 2-oxoisovalerate dehydrogenase E1 component subunit beta: SMD44_04457, SMD44_04475.
- Prephytoene diphosphate <=> all-trans-Phytoene + Diphosphate (R07270, EC 2.5.1.32). Catalysed by 15-cis-phytoene synthase: crtB.
- Enzyme N6-(dihydrolipoyl)lysine + NAD+ <=> Enzyme N6-(lipoyl)lysine + NADH + H+ (R07618, EC 1.8.1.4). Catalysed by dihydrolipoyl dehydrogenase: SMD44_01160, SMD44_02387.
- Long-chain acyl-[acyl-carrier protein] + NAD+ <=> Long-chain trans-2-enoyl-[acyl-carrier protein] + NADH + H+ (R13261, EC 1.3.1.118). Catalysed by meromycolic acid enoyl-[acyl-carrier protein] reductase: fabI.

Other genes on the map:
- ppdK (SMD44_02772): pyruvate phosphate dikinase [K01006; EC 2.7.9.1]
- SMD44_08163: hypothetical protein [K01006; EC 2.7.9.1]
- SMD44_08164: hypothetical protein [K01006; EC 2.7.9.1]
- SMD44_00705: L-lysine 6-monooxygenase [K10531; EC 1.14.13.195, 1.14.13.196]
- SMD44_07444: L-lysine 6-monooxygenase [K10531; EC 1.14.13.195, 1.14.13.196]
- SMD44_04822: amidohydrolase [K12251; EC 3.5.1.53]
- SMD44_05024: hypothetical protein [K19200]

Modules complete in this genome:
- Valine/isoleucine biosynthesis, pyruvate => valine / 2-oxobutanoate => isoleucine (M00019)
- Tryptophan biosynthesis, chorismate => tryptophan (M00023)
- Riboflavin biosynthesis, plants and bacteria, GTP => riboflavin/FMN/FAD (M00125)
- Histidine biosynthesis, PRPP => histidine (M00026)
- Glyoxylate cycle (M00012)
- Threonine biosynthesis, aspartate => homoserine => threonine (M00018)
- Leucine biosynthesis, 2-oxoisovalerate => 2-oxoisocaproate (M00432)
- Siroheme biosynthesis, glutamyl-tRNA => siroheme (M00846)
- Undecylprodigiosin biosynthesis, L-proline => undecylprodigiosin (M00838)
- Deferoxamine biosynthesis, lysine => deferoxamine E/B (M01053)
- Ornithine-ammonia cycle (M00978)
